Phycisphaera-mikurensis (paromita98/RECONSTRUCTION-OF-GENOME-SCALE-METABOLIC-MODEL): acrylate degradation
Organism: Phycisphaera mikurensis
3 reactions.

- NAD + CoA + 3-Oxopropanoate -> CO2 + NADH + Acetyl-CoA in the cytosol. 3-Oxopropanoate:NAD+ oxidoreductase (decarboxylating, CoA-acetylating) (EC 1.2.1.18), no gene assigned.
- NADP + CoA + 3-Oxopropanoate -> CO2 + NADPH + Acetyl-CoA in the cytosol. 3-Oxopropanoate:NADP+ oxidoreductase (decarboxylating, CoA-acetylating) (EC 1.2.1.18), no gene assigned.
- NADP + CoA + 3-Oxopropanoate <-> H+ + NADPH + Malonyl-CoA in the cytosol. 3-oxopropanoate:NADP+ oxidoreductase (CoA-malonylating) (EC 1.2.1.18), no gene assigned.